AGORA2 Helicobacter pylori NQ4099: Pyrimidine synthesis
Organism: Helicobacter pylori NQ4099
9 reactions and 11 genes.
Reactions are grouped by the subsystem they have in other AGORA2 strains.

- 2 ATP + L-glutamine + H2O + Bicarbonate => 2 ADP + Carbamoyl phosphate + L-glutamate + 2 H+ + phosphate in the cytoplasm. Carbamoyl-Phosphate Synthase (Glutamine-Hydrolysing) (EC 6.3.5.5), encoded by 992026.3.1156_1.peg or 992026.3.1394_4.peg.
- L-aspartate + Carbamoyl phosphate => N-Carbamoyl-L-aspartate + H+ + phosphate in the cytoplasm. aspartate carbamoyltransferase (EC 2.1.3.2), encoded by 992026.3.557_5.peg.
- (S)-dihydroorotate + H2O <=> N-Carbamoyl-L-aspartate + H+ in the cytoplasm. Dihydroorotase (EC 3.5.2.3), encoded by 992026.3.755_6.peg.
- ATP + L-glutamine + H2O + UTP => ADP + CTP + L-glutamate + 2 H+ + phosphate in the cytoplasm. CTP Synthase (Glutamine) (EC 6.3.4.2), encoded by 992026.3.537_19.peg.
- (S)-dihydroorotate + Ubiquinone-8 => Orotate + Ubiquinol-8 in the cytoplasm. dihydoorotic acid dehydrogenase (quinone8) (EC 1.3.5.2), encoded by 992026.3.630_7.peg.
- Orotate + 5-Phospho-alpha-D-ribose 1-diphosphate => Orotidine 5-phosphate + Diphosphate in the cytoplasm. Orotidine-5-phosphate pyrophosphate phosphoribosyltransferase (EC 2.4.2.10), encoded by 992026.3.1416_13.peg.
- H+ + Orotidine 5-phosphate => CO2 + UMP in the cytoplasm. Orotidine-5-Phosphate Decarboxylase (EC 4.1.1.23), encoded by 992026.3.102_14.peg.
- (S)-dihydroorotate + Menaquinone 8 => Menaquinol 8 + Orotate in the cytoplasm. dihydroorotic acid (menaquinone-8) (EC 1.3.5.2), encoded by 992026.3.630_7.peg.
- alpha-D-Ribose 5-phosphate + uracil <=> H2O + Pseudouridine 5-phosphate in the cytoplasm. yUMP synthetase (EC 4.2.1.70), encoded by (AYS69_RS05970 and unknown gene) or (AYS69_RS04690 and unknown genes and AYS69_RS07390 and unknown genes.

Genes: 992026.3.557_5.peg, 992026.3.1156_1.peg, 992026.3.1394_4.peg, 992026.3.537_19.peg, 992026.3.630_7.peg, 992026.3.755_6.peg, 992026.3.102_14.peg, 992026.3.1416_13.peg, AYS69_RS05970, AYS69_RS04690, AYS69_RS07390